Generic genome-scale metabolic model of Homo sapiens (QuantitativeBiology/ai-hackathon-humangem): Biopterin metabolism
Organism: Homo sapiens
27 reactions and 12 genes.

1. GTP 7,8-8,9-dihydrolase, EC 3.5.4.16
   GTP + H2O => 6-[(1S,2R)-1,2-dihydroxy-3-triphosphooxypropyl]-7,8-dihydropterin + formate + H+  (cytosol)
   Genes: GCH1
   Evidence: PMID 10727395

2. 6-pyruvoyltetrahydropterin synthase, EC 4.2.3.12
   6-[(1S,2R)-1,2-dihydroxy-3-triphosphooxypropyl]-7,8-dihydropterin => 6-pyruvoyltetrahydropterin + triphosphate  (cytosol)
   Genes: PTS
   Evidence: PMID 7493990

3. tetrahydrobiopterin:NADP+ oxidoreductase (6-pyruvoyltetrahydropterin-forming), EC 1.1.1.153
   6-pyruvoyltetrahydropterin + 2 H+ + 2 NADPH <=> 2 NADP+ + tetrahydrobiopterin  (cytosol)
   Genes: SPR

4. L-Tryptophan, Tetrahydrobiopterin:Oxygen Oxidoreductase (5-Hydroxylating), EC 1.14.16.4
   O2 + tetrahydrobiopterin + tryptophan => 5-hydroxy-L-tryptophan + dihydrobiopterin + H2O  (cytosol)
   Genes: TPH1 or TPH2

5. 5,6,7,8-tetrahydrobiopterin:NADP+ oxidoreductase, EC 1.5.1.34
   dihydrobiopterin + H+ + NADPH <=> NADP+ + tetrahydrobiopterin  (cytosol)
   Genes: QDPR
   Evidence: PMID 7317032

6. 5-methyl-THF to 5,10-methylene-THF conversion
   5-methyl-THF + dihydrobiopterin => 5,10-methylene-THF + H+ + tetrahydrobiopterin  (cytosol)

7. 6-Lactoyl-5,6,7,8-tetrahydropterin:NADP+ 2'-oxidoreductase, EC 1.1.1.153, 1.1.1.220
   6-pyruvoyltetrahydropterin + H+ + NADPH => 6-lactoyl-5,6,7,8-tetrahydropterin + NADP+  (cytosol)
   Genes: SPR
   Evidence: PMID 1883349, 2511841

8. tetrahydrobiopterin:NADP+ oxidoreductase, EC 1.1.1.153
   6-lactoyl-5,6,7,8-tetrahydropterin + H+ + NADPH => NADP+ + tetrahydrobiopterin  (cytosol)
   Genes: SPR
   Evidence: PMID 1883349

9. 7,8-dihydroneopterin-3'-triphosphate phosphohydrolase (alkaline optimum), EC 3.1.3.1
   6-[(1S,2R)-1,2-dihydroxy-3-triphosphooxypropyl]-7,8-dihydropterin + 3 H2O => dihydroneopterin + 2 H+ + 3 Pi  (cytosol)
   Genes: ALPL or ALPP or ALPG or ALPI
   Evidence: PMID 1730777

10. GTP cyclohydrolase, EC 3.5.4.16
   2,5-diamino-6-(5-triphosphoryl-3,4-trihydroxy-2-oxopentyl)-amino-4-oxopyrimidine <=> 6-[(1S,2R)-1,2-dihydroxy-3-triphosphooxypropyl]-7,8-dihydropterin + H2O  (cytosol)
   Genes: GCH1
   Evidence: PMID 10727395

11. formamidopyrimidine nucleoside triphosphate amidohydrolase, EC 3.5.4.16
   2,5-diaminopyrimidine nucleoside triphosphate + formate + H+ <=> formamidopyrimidine nucleoside triphosphate + H2O  (cytosol)
   Genes: GCH1
   Evidence: PMID 10727395

12. GTP 7,8-8,9-dihydrolase, EC 3.5.4.16
   GTP + H2O => 6-[(1S,2R)-1,2-dihydroxy-3-triphosphooxypropyl]-7,8-dihydropterin + formate + H+  (nucleus)
   Genes: GCH1
   Evidence: PMID 10727395

13. GTP cyclohydrolase, EC 3.5.4.16
   2,5-diamino-6-(5-triphosphoryl-3,4-trihydroxy-2-oxopentyl)-amino-4-oxopyrimidine <=> 6-[(1S,2R)-1,2-dihydroxy-3-triphosphooxypropyl]-7,8-dihydropterin + H2O  (nucleus)
   Genes: GCH1
   Evidence: PMID 10727395

14. 6-pyruvoyltetrahydropterin synthase, EC 4.2.3.12
   6-[(1S,2R)-1,2-dihydroxy-3-triphosphooxypropyl]-7,8-dihydropterin => 6-pyruvoyltetrahydropterin + triphosphate  (nucleus)

15. tetrahydrobiopterin:NADP+ oxidoreductase (6-pyruvoyltetrahydropterin-forming), EC 1.1.1.153
   6-pyruvoyltetrahydropterin + 2 H+ + 2 NADPH => 2 NADP+ + tetrahydrobiopterin  (nucleus)
   Genes: SPR

16. formamidopyrimidine nucleoside triphosphate amidohydrolase, EC 3.5.4.16
   2,5-diaminopyrimidine nucleoside triphosphate + formate + H+ <=> formamidopyrimidine nucleoside triphosphate + H2O  (nucleus)
   Genes: GCH1
   Evidence: PMID 10727395

17. GTP 8,9-hydrolase, EC 3.5.4.16
   GTP + H2O => formamidopyrimidine nucleoside triphosphate  (cytosol)
   Genes: GCH1
   Evidence: PMID 10727395

18. GTP 8,9-hydrolase, EC 3.5.4.16
   GTP + H2O => formamidopyrimidine nucleoside triphosphate  (nucleus)
   Genes: GCH1
   Evidence: PMID 10727395

19. 4a-hydroxytetrahydrobiopterin dehydratase (4alpha-hydroxytetrahydrobiopterin), EC 4.2.1.96
   4alpha-hydroxytetrahydrobiopterin <=> H2O + O2-4a-cyclic-tetrahydrobiopterin  (cytosol)
   Genes: PCBD2 or PCBD1
   Evidence: PMID 10727395, 8921004, 10727395, 10727395, 10727395

20. 4a-hydroxytetrahydrobiopterin dehydratase (O2-4a-cyclic-tetrahydrobiopterin), EC 4.2.1.96
   O2-4a-cyclic-tetrahydrobiopterin <=> quinonoid dihydrobiopterin  (cytosol)
   Genes: PCBD2 or PCBD1

21. 4a-hydroxytetrahydrobiopterin hydro-lyase, EC 4.2.1.96
   4alpha-hydroxytetrahydrobiopterin <=> H2O + quinonoid dihydrobiopterin  (cytosol)
   Genes: PCBD2 or PCBD1
   Evidence: PMID 1988938, 1355046, 10727395

22. 4a-hydroxytetrahydrobiopterin dehydratase (4alpha-hydroxytetrahydrobiopterin), EC 4.2.1.96
   4alpha-hydroxytetrahydrobiopterin <=> H2O + O2-4a-cyclic-tetrahydrobiopterin  (nucleus)
   Genes: PCBD2 or PCBD1
   Evidence: PMID 10727395, 8921004, 10727395, 10727395, 10727395

23. 4a-hydroxytetrahydrobiopterin dehydratase (O2-4a-cyclic-tetrahydrobiopterin), EC 4.2.1.96
   O2-4a-cyclic-tetrahydrobiopterin <=> quinonoid dihydrobiopterin  (nucleus)
   Genes: PCBD2 or PCBD1
   Evidence: PMID 8921004

24. 4a-hydroxytetrahydrobiopterin hydro-lyase, EC 4.2.1.96
   4alpha-hydroxytetrahydrobiopterin <=> H2O + quinonoid dihydrobiopterin  (nucleus)
   Genes: PCBD2 or PCBD1
   Evidence: PMID 1988938, 1355046, 10727395

25. 2,5-diaminopyrimidine nucleoside triphosphate mutase, EC 3.5.4.16
   2,5-diamino-6-(5-triphosphoryl-3,4-trihydroxy-2-oxopentyl)-amino-4-oxopyrimidine <=> 2,5-diaminopyrimidine nucleoside triphosphate  (cytosol)
   Genes: GCH1
   Evidence: PMID 10727395

26. 2,5-diaminopyrimidine nucleoside triphosphate mutase, EC 3.5.4.16
   2,5-diamino-6-(5-triphosphoryl-3,4-trihydroxy-2-oxopentyl)-amino-4-oxopyrimidine <=> 2,5-diaminopyrimidine nucleoside triphosphate  (nucleus)
   Genes: GCH1
   Evidence: PMID 10727395

27. 4a-hydroxytetrahydrobiopterin hydro-lyase, EC 4.2.1.96
   4alpha-hydroxytetrahydrobiopterin => dihydrobiopterin + H2O  (cytosol)
   Genes: PCBD2 or PCBD1